# Pyruvate metabolism - Yersinia pseudotuberculosis IP 32953 (serotype I)
KEGG pathway yps00620
Organism: Yersinia pseudotuberculosis IP 32953 (serotype I) (Prokaryotes > Bacteria > Enterobacteria > Yersinia)
Genes are placed on KEGG's reference pathway by orthology. The organism may not use every step.
Class: Metabolism > Carbohydrate metabolism

## Pyruvate oxidation, pyruvate => acetyl-CoA (module M00307, complete in this genome)
(1) Pyruvate + Thiamin diphosphate => 2-(alpha-Hydroxyethyl)thiamine diphosphate. Pyruvate + Thiamin diphosphate <=> 2-(alpha-Hydroxyethyl)thiamine diphosphate + CO2 (R00014, EC 1.2.4.1). Catalysed by pyruvate dehydrogenase E1 component: aceE (YPTB0713).
(2) 2-(alpha-Hydroxyethyl)thiamine diphosphate + Enzyme N6-(lipoyl)lysine <=> [Dihydrolipoyllysine-residue acetyltransferase] S-acetyldihydrolipoyllysine + Thiamin diphosphate (R03270, EC 1.2.4.1). Catalysed by pyruvate dehydrogenase E1 component: aceE.
(3) [Dihydrolipoyllysine-residue acetyltransferase] S-acetyldihydrolipoyllysine <=> Acetyl-CoA + Enzyme N6-(dihydrolipoyl)lysine. Acetyl-CoA + Enzyme N6-(dihydrolipoyl)lysine <=> CoA + [Dihydrolipoyllysine-residue acetyltransferase] S-acetyldihydrolipoyllysine (R02569, EC 2.3.1.12). Catalysed by pyruvate dehydrogenase E2 component (dihydrolipoyllysine-residue acetyltransferase): aceF (YPTB0714).
- Alternative to steps 1-3: Pyruvate => Acetyl-CoA. Pyruvate + CoA + NAD+ <=> Acetyl-CoA + CO2 + NADH + H+ (R00209, EC 1.2.1.104). Catalysed by pyruvate dehydrogenase E1 component: aceE; dihydrolipoyl dehydrogenase: YPTB0118, lpdA (YPTB0715); pyruvate dehydrogenase E2 component (dihydrolipoyllysine-residue acetyltransferase): aceF. Alternatively: 2 Reduced ferredoxin + Acetyl-CoA + CO2 + 2 H+ <=> 2 Oxidized ferredoxin + Pyruvate + CoA (R01196, EC 1.2.7.1). Catalysed by pyruvate-ferredoxin/flavodoxin oxidoreductase: nifJ (YPTB2253). Alternatively: Pyruvate + CoA + Oxidized flavodoxin <=> Acetyl-CoA + CO2 + Reduced flavodoxin (R10866, EC 1.2.8.1). Catalysed by pyruvate-ferredoxin/flavodoxin oxidoreductase: nifJ.
(4) Enzyme N6-(dihydrolipoyl)lysine <=> Enzyme N6-(lipoyl)lysine. Enzyme N6-(dihydrolipoyl)lysine + NAD+ <=> Enzyme N6-(lipoyl)lysine + NADH + H+ (R07618, EC 1.8.1.4). Catalysed by dihydrolipoyl dehydrogenase: YPTB0118, lpdA.

## Phosphate acetyltransferase-acetate kinase pathway, acetyl-CoA => acetate (module M00579, complete in this genome)
(1) Acetyl-CoA <=> Acetyl phosphate. Acetyl-CoA + Orthophosphate <=> CoA + Acetyl phosphate (R00230, EC 2.3.1.8). Catalysed by phosphate acetyltransferase: pta (YPTB2598).
(2) Acetyl phosphate <=> Acetate. ATP + Acetate <=> ADP + Acetyl phosphate (R00315, EC 2.7.2.1). Catalysed by acetate kinase: ackA (YPTB2597).

## CAM (Crassulacean acid metabolism), dark (module M00168, complete in this genome)
(1) Phosphoenolpyruvate + CO2 => Oxaloacetate. Orthophosphate + Oxaloacetate <=> H2O + Phosphoenolpyruvate + CO2 (R00345, EC 4.1.1.31). Catalysed by phosphoenolpyruvate carboxylase: ppc (YPTB0108).
(2) Oxaloacetate <=> (S)-Malate. (S)-Malate + NAD+ <=> Oxaloacetate + NADH + H+ (R00342, EC 1.1.1.37). Catalysed by malate dehydrogenase: mdh (YPTB0460).

## Further reactions
- (S)-Malate <=> Pyruvate + CO2. (S)-Malate + NADP+ <=> Pyruvate + CO2 + NADPH + H+ (R00216, EC 1.1.1.40). Catalysed by malate dehydrogenase (oxaloacetate-decarboxylating)(NADP+): maeB (YPTB2756).
- Pyruvate <=> Phosphoenolpyruvate. ATP + Pyruvate + H2O <=> AMP + Phosphoenolpyruvate + Orthophosphate (R00199, EC 2.7.9.2). Catalysed by pyruvate, water dikinase: ppsA (YPTB2318).
- Phosphoenolpyruvate => Pyruvate. ATP + Pyruvate <=> ADP + Phosphoenolpyruvate (R00200, EC 2.7.1.40). Catalysed by pyruvate kinase: pykA (YPTB2047), pykF (YPTB2306).
- Acetyl phosphate => Acetate. Acetyl phosphate + H2O <=> Acetate + Orthophosphate (R00317, EC 3.6.1.7). Catalysed by acylphosphatase: YPTB1464.
- Acetyl-CoA + Formate <=> Pyruvate. Acetyl-CoA + Formate <=> CoA + Pyruvate (R00212, EC 2.3.1.54). Catalysed by formate C-acetyltransferase: pflB (YPTB1408).
- Acetate <=> Acetyl adenylate. ATP + Acetate <=> Diphosphate + Acetyl adenylate (R00316, EC 6.2.1.1). Catalysed by acetyl-CoA synthetase: rcs (YPTB0308).
- Acetyl adenylate <=> Acetyl-CoA. Acetyl adenylate + CoA <=> AMP + Acetyl-CoA (R00236, EC 6.2.1.1). Catalysed by acetyl-CoA synthetase: rcs.
- Acetyl-CoA => (S)-Malate. (S)-Malate + CoA <=> Acetyl-CoA + H2O + Glyoxylate (R00472, EC 2.3.3.9). Catalysed by malate synthase: aceB (YPTB3657).
- (S)-Malate <=> Pyruvate. (S)-Malate + NAD+ <=> Pyruvate + CO2 + NADH + H+ (R00214, EC 1.1.1.38). Catalysed by malate dehydrogenase (oxaloacetate-decarboxylating): sfcA (YPTB1526).
- Pyruvate => Acetate. Pyruvate + Ubiquinone + H2O <=> Acetate + Ubiquinol + CO2 (R03145, EC 1.2.5.1). Catalysed by pyruvate dehydrogenase (quinone): poxB (YPTB1384).
- Acetyl-CoA => Malonyl-CoA. ATP + Acetyl-CoA + HCO3- <=> ADP + Orthophosphate + Malonyl-CoA (R00742, EC 6.4.1.2). Catalysed by acetyl-CoA carboxylase, biotin carboxylase subunit: accC (YPTB3572); acetyl-CoA carboxylase carboxyl transferase subunit alpha: accA (YPTB2987); acetyl-CoA carboxylase carboxyl transferase subunit beta: accD (YPTB2616); acetyl-CoA carboxylase biotin carboxyl carrier protein: accB (YPTB3571).
- Acetyl-CoA => alpha-Isopropylmalate. alpha-Isopropylmalate + CoA <=> Acetyl-CoA + 3-Methyl-2-oxobutanoic acid + H2O (R01213, EC 2.3.3.13). Catalysed by 2-isopropylmalate synthase: leuA (YPTB0672).
- Pyruvate <=> (R)-Lactate. (R)-Lactate + Quinone <=> Pyruvate + Hydroquinone (R11591, EC 1.1.5.12). Catalysed by D-lactate dehydrogenase (quinone): dld (YPTB1218).
- (R)-Lactate <=> Pyruvate. (R)-Lactate + NAD+ <=> Pyruvate + NADH + H+ (R00704, EC 1.1.1.28). Catalysed by D-lactate dehydrogenase (quinone): dld; D-lactate dehydrogenase: ldhA (YPTB2248).
- Oxaloacetate <=> Phosphoenolpyruvate. ATP + Oxaloacetate <=> ADP + Phosphoenolpyruvate + CO2 (R00341, EC 4.1.1.49). Catalysed by phosphoenolpyruvate carboxykinase (ATP): pckA (YPTB3762).
- Phosphoenolpyruvate => Pyruvate. Nucleoside triphosphate + Pyruvate <=> NDP + Phosphoenolpyruvate (R02320, EC 2.7.1.40). Catalysed by pyruvate kinase: pykA, pykF.
- (S)-Malate <=> Fumarate. (S)-Malate <=> Fumarate + H2O (R01082, EC 4.2.1.2). Catalysed by fumarate hydratase, class I: fumA (YPTB0796); fumarate hydratase, class II: fumC (YPTB2186).
- Fumarate => Succinate. Quinone + Succinate <=> Hydroquinone + Fumarate (R02164, EC 1.3.5.1). Catalysed by succinate dehydrogenase flavoprotein subunit: frdA (YPTB0413); succinate dehydrogenase iron-sulfur subunit: frdB (YPTB0412); succinate dehydrogenase subunit C: frdC (YPTB0411); succinate dehydrogenase subunit D: frdD (YPTB0410).
- (S)-Lactate => Pyruvate. (S)-Lactate + 2 Ferricytochrome c <=> Pyruvate + 2 Ferrocytochrome c + 2 H+ (R00196, EC 1.1.2.3). Catalysed by L-lactate dehydrogenase (cytochrome): lldD (YPTB1578).
- Acetaldehyde <=> Acetyl-CoA. Acetaldehyde + CoA + NAD+ <=> Acetyl-CoA + NADH + H+ (R00228, EC 1.2.1.10). Catalysed by acetaldehyde dehydrogenase / alcohol dehydrogenase: adhE (YPTB2103).
- Acetaldehyde <=> Acetate. Acetaldehyde + NADP+ + H2O <=> Acetate + NADPH + H+ (R00711, EC 1.2.1.-). Catalysed by aldehyde dehydrogenase: YPTB2197.
- Ethanol <=> Acetaldehyde. Ethanol + NAD+ <=> Acetaldehyde + NADH + H+ (R00754, EC 1.1.1.1). Catalysed by S-(hydroxymethyl)glutathione dehydrogenase / alcohol dehydrogenase: YPTB1517; acetaldehyde dehydrogenase / alcohol dehydrogenase: adhE; alcohol dehydrogenase: YPTB0382.
- (R)-S-Lactoylglutathione => (R)-Lactate. (R)-S-Lactoylglutathione + H2O <=> Glutathione + (R)-Lactate (R01736, EC 3.1.2.6). Catalysed by hydroxyacylglutathione hydrolase: YPTB1433, gloB (YPTB2967).
- (R)-S-Lactoylglutathione <=> Methylglyoxal. (R)-S-Lactoylglutathione <=> Glutathione + Methylglyoxal (R02530, EC 4.4.1.5). Catalysed by lactoylglutathione lyase: gloA (YPTB2295).

## Other genes on the map
- YPTB3910: putative D-isomer specific 2-hydroxyacid dehydrogenase [K00090; EC 1.1.1.79, 1.1.1.81, 1.1.1.215]

## Compounds on the reference map, across all species
Pyruvate; Acetyl-CoA; Acetate; Oxaloacetate; Succinate; Formate; Thiamin diphosphate; Phosphoenolpyruvate; Malonyl-CoA; Acetaldehyde; Fumarate; (S)-Malate; (S)-Lactate; Acetyl phosphate; (R)-Lactate; Acetoacetyl-CoA; (S)-Lactaldehyde; Ethanol; Methylglyoxal; (R)-Lactaldehyde; (R)-2-Hydroxybutane-1,2,4-tricarboxylate; (R)-2-Ethylmalate; alpha-Isopropylmalate; Acetylenedicarboxylate; (R)-S-Lactoylglutathione; 2-Hydroxyethylenedicarboxylate; 2-(alpha-Hydroxyethyl)thiamine diphosphate; Acetyl adenylate; 2-Propylmalate; Enzyme N6-(lipoyl)lysine; Enzyme N6-(dihydrolipoyl)lysine; [Dihydrolipoyllysine-residue acetyltransferase] S-acetyldihydrolipoyllysine

## Modules complete in this genome
- Phosphate acetyltransferase-acetate kinase pathway, acetyl-CoA => acetate (M00579)
- CAM (Crassulacean acid metabolism), dark (M00168)
- Pyruvate oxidation, pyruvate => acetyl-CoA (M00307)

## Related pathways
- Glycolysis / Gluconeogenesis; Citrate cycle (TCA cycle); Fatty acid biosynthesis; Alanine, aspartate and glutamate metabolism; Glycine, serine and threonine metabolism; Valine, leucine and isoleucine biosynthesis; Lysine biosynthesis; Glyoxylate and dicarboxylate metabolism; Propanoate metabolism; Butanoate metabolism; Nicotinate and nicotinamide metabolism
